# Nitrotoluene degradation - Acinetobacter baumannii AYE
KEGG pathway aby00633
Organism: Acinetobacter baumannii AYE (Prokaryotes > Bacteria > other Gammaproteobacteria > Acinetobacter)
Genes are placed on KEGG's reference pathway by orthology. The organism may not use every step.
Class: Metabolism > Xenobiotics biodegradation and metabolism

## Reactions
  Trinitrotoluene => 4-Hydroxylamino-2,6-dinitrotoluene. Trinitrotoluene + 2 NADPH + 2 H+ <=> 4-Hydroxylamino-2,6-dinitrotoluene + 2 NADP+ + H2O (R08014, EC 1.-.-.-). Catalysed by nitroreductase / dihydropteridine reductase: nfnB (ABAYE1451); N-ethylmaleimide reductase: p3ABAYE0018.
  Trinitrotoluene => 4-Hydroxylamino-2,6-dinitrotoluene. Trinitrotoluene + 2 NADH + 2 H+ <=> 4-Hydroxylamino-2,6-dinitrotoluene + 2 NAD+ + H2O (R08017, EC 1.-.-.-). Catalysed by nitroreductase / dihydropteridine reductase: nfnB; N-ethylmaleimide reductase: p3ABAYE0018.
  Trinitrotoluene => 2-Hydroxylamino-4,6-dinitrotoluene. Trinitrotoluene + 2 NADH + 2 H+ <=> 2-Hydroxylamino-4,6-dinitrotoluene + 2 NAD+ + H2O (R08042, EC 1.-.-.-). Catalysed by nitroreductase / dihydropteridine reductase: nfnB; N-ethylmaleimide reductase: p3ABAYE0018.
